bin29.mdl (vicru93/Community-scale-metabolic-modelling-in-AD): Folate biosynthesis
Organism: an organism or community that the file does not name
15 reactions and 27 genes.
The model file names no subsystems; reactions are grouped by the subsystem or pathway that their identifiers have in BiGG, VMH, KEGG or MetaCyc, so a group may be only a fragment of its pathway.

1. 2-amino-4-hydroxy-6-(D-erythro-1,2,3-trihydroxypropyl)-7,8-dihydropteridine glycolaldehyde-lyase (rxn02504_c0), EC 4.1.2.25
   Dihydroneopterin <=> Glycolaldehyde + 6-hydroxymethyl dihydropterin  (cytosol)
   Genes: bin29_SPAdes_re-assembly_contigs.fa_assembly.RAST.CDS.849_mRNA and bin29_SPAdes_re-assembly_contigs.fa_assembly.RAST.CDS.849

2. ATP:2-amino-4-hydroxy-6-hydroxymethyl-7,8-dihydropteridine 6'-pyrophosphotransferase (rxn02503_c0), EC 2.7.6.3
   ATP + 6-hydroxymethyl dihydropterin => AMP + H+ + 2-Amino-4-hydroxy-6-hydroxymethyl-7-8-dihydropteridinediphosphate  (cytosol)
   Genes: bin29_SPAdes_re-assembly_contigs.fa_assembly.RAST.CDS.848 and bin29_SPAdes_re-assembly_contigs.fa_assembly.RAST.CDS.848_mRNA

3. 2-amino-4-hydroxy-6-hydroxymethyl-7,8-dihydropteridine-diphosphate:4-aminobenzoate 2-amino-4-hydroxydihydropteridine-6-methenyltransferase (rxn02201_c0), EC 2.5.1.15
   ABEE + 2-Amino-4-hydroxy-6-hydroxymethyl-7-8-dihydropteridinediphosphate => PPi + H+ + Dihydropteroate  (cytosol)
   Genes: (bin29_SPAdes_re-assembly_contigs.fa_assembly.RAST.CDS.850_mRNA and bin29_SPAdes_re-assembly_contigs.fa_assembly.RAST.CDS.850) or (bin29_SPAdes_re-assembly_contigs.fa_assembly.RAST.CDS.848 and bin29_SPAdes_re-assembly_contigs.fa_assembly.RAST.CDS.848_mRNA)

4. 2-amino-4-hydroxy-6-hydroxymethyl-7,8-dihydropteridine:4-aminobenzoate 2-amino-4-hydroxydihydropteridine-6-methenyltransferase (rxn02200_c0), EC 2.5.1.15
   ABEE + 6-hydroxymethyl dihydropterin <=> H2O + Dihydropteroate  (cytosol)
   Genes: (bin29_SPAdes_re-assembly_contigs.fa_assembly.RAST.CDS.850_mRNA and bin29_SPAdes_re-assembly_contigs.fa_assembly.RAST.CDS.850) or (bin29_SPAdes_re-assembly_contigs.fa_assembly.RAST.CDS.848 and bin29_SPAdes_re-assembly_contigs.fa_assembly.RAST.CDS.848_mRNA)

5. 7,8-dihydropteroate:L-glutamate ligase (ADP-forming) (rxn01603_c0), EC 6.3.2.17, 6.3.2.12
   ATP + L-Glutamate + Dihydropteroate => ADP + Phosphate + H+ + Dihydrofolate  (cytosol)
   Genes: bin29_SPAdes_re-assembly_contigs.fa_assembly.RAST.CDS.1608

6. chorismate:L-glutamine aminotransferase (rxn01257_c0), EC 2.6.1.85
   L-Glutamine + Chorismate <=> L-Glutamate + ADC  (cytosol)
   Genes: bin29_SPAdes_re-assembly_contigs.fa_assembly.RAST.CDS.854 and bin29_SPAdes_re-assembly_contigs.fa_assembly.RAST.CDS.854_mRNA and bin29_SPAdes_re-assembly_contigs.fa_assembly.RAST.CDS.855 and bin29_SPAdes_re-assembly_contigs.fa_assembly.RAST.CDS.855_mRNA

7. Tetrahydrofolate:L-glutamate gamma-ligase (ADP-forming) (rxn00689_c0), EC 6.3.2.17
   ATP + L-Glutamate + Tetrahydrofolate => ADP + Phosphate + H+ + THF-L-glutamate  (cytosol)
   Genes: bin29_SPAdes_re-assembly_contigs.fa_assembly.RAST.CDS.1608

8. 4-amino-4-deoxychorismate pyruvate-lyase (rxn03841_c0), EC 4.1.3.38
   ADC => Pyruvate + H+ + ABEE  (cytosol)
   Genes: bin29_SPAdes_re-assembly_contigs.fa_assembly.RAST.CDS.853 and bin29_SPAdes_re-assembly_contigs.fa_assembly.RAST.CDS.853_mRNA

9. GTP 8,9-hydrolase (rxn00302_c0), EC 3.5.4.16
   H2O + GTP => Formamidopyrimidine nucleoside triphosphate  (cytosol)
   Genes: bin29_SPAdes_re-assembly_contigs.fa_assembly.RAST.CDS.851

10. formamidopyrimidine nucleoside triphosphate amidohydrolase (rxn03419_c0), EC 3.5.4.16
   H2O + Formamidopyrimidine nucleoside triphosphate <=> Formate + H+ + 2,5-Diaminopyrimidine nucleoside triphosphate  (cytosol)
   Genes: bin29_SPAdes_re-assembly_contigs.fa_assembly.RAST.CDS.851

11. 2,5-Diaminopyrimidine nucleoside triphosphate mutase (rxn03421_c0), EC 3.5.4.16
   2,5-Diaminopyrimidine nucleoside triphosphate <=> 2,5-Diamino-6-(5'-triphosphoryl-3',4'-trihydroxy-2'-oxopentyl)- amino-4-oxopyrimidine  (cytosol)
   Genes: bin29_SPAdes_re-assembly_contigs.fa_assembly.RAST.CDS.851 or (bin29_SPAdes_re-assembly_contigs.fa_assembly.RAST.CDS.1451_mRNA and bin29_SPAdes_re-assembly_contigs.fa_assembly.RAST.CDS.1897 and bin29_SPAdes_re-assembly_contigs.fa_assembly.RAST.CDS.1451 and bin29_SPAdes_re-assembly_contigs.fa_assembly.RAST.CDS.1892 and bin29_SPAdes_re-assembly_contigs.fa_assembly.RAST.CDS.1892_mRNA and bin29_SPAdes_re-assembly_contigs.fa_assembly.RAST.CDS.1897_mRNA)

12. 2-Amino-4-hydroxy-6-(erythro-1,2,3-trihydroxypropyl) dihydropteridine triphosphate hydrolase (rxn03174_c0), EC 3.5.4.16
   2,5-Diamino-6-(5'-triphosphoryl-3',4'-trihydroxy-2'-oxopentyl)- amino-4-oxopyrimidine => H2O + 7,8-Dihydroneopterin 3'-triphosphate  (cytosol)
   Genes: bin29_SPAdes_re-assembly_contigs.fa_assembly.RAST.CDS.851 or bin29_SPAdes_re-assembly_contigs.fa_assembly.RAST.CDS.712

13. 7,8-dihydroneopterin 3'-triphosphate acetaldehyde-lyase (6-carboxy-5,6,7,8-tetrahydropterin and triphosphate-forming) (rxn16806_c0), EC 4.1.2.50
   H2O + 7,8-Dihydroneopterin 3'-triphosphate <=> H+ + Acetaldehyde + Triphosphate + 2-amino-4-oxo-3,4,5,6,7,8-hexahydropteridine-6-carboxylate  (cytosol)
   Genes: bin29_SPAdes_re-assembly_contigs.fa_assembly.RAST.CDS.938_mRNA and bin29_SPAdes_re-assembly_contigs.fa_assembly.RAST.CDS.938

14. 6-carboxy-5,6,7,8-tetrahydropterin ammonia-lyase (rxn39964_c0), EC 4.3.99.3
   H+ + 2-amino-4-oxo-3,4,5,6,7,8-hexahydropteridine-6-carboxylate => NH3 + 2-amino-4-oxo-4,7-dihydro-3H-pyrrolo[2,3-d]pyrimidine-5-carboxylate  (cytosol)
   Genes: bin29_SPAdes_re-assembly_contigs.fa_assembly.RAST.CDS.937_mRNA and bin29_SPAdes_re-assembly_contigs.fa_assembly.RAST.CDS.937

15. 7-carboxy-7-carbaguanine:ammonia ligase (ADP-forming) (rxn16824_c0), EC 6.3.4.20
   ATP + NH3 + 2-amino-4-oxo-4,7-dihydro-3H-pyrrolo[2,3-d]pyrimidine-5-carboxylate => H2O + ADP + Phosphate + H+ + 7-Cyano-7-deazaguanine  (cytosol)
   Genes: bin29_SPAdes_re-assembly_contigs.fa_assembly.RAST.CDS.936 and bin29_SPAdes_re-assembly_contigs.fa_assembly.RAST.CDS.936_mRNA

Genes: bin29_SPAdes_re-assembly_contigs.fa_assembly.RAST.CDS.850_mRNA, bin29_SPAdes_re-assembly_contigs.fa_assembly.RAST.CDS.850, bin29_SPAdes_re-assembly_contigs.fa_assembly.RAST.CDS.848, bin29_SPAdes_re-assembly_contigs.fa_assembly.RAST.CDS.848_mRNA, bin29_SPAdes_re-assembly_contigs.fa_assembly.RAST.CDS.849_mRNA, bin29_SPAdes_re-assembly_contigs.fa_assembly.RAST.CDS.849, bin29_SPAdes_re-assembly_contigs.fa_assembly.RAST.CDS.851, bin29_SPAdes_re-assembly_contigs.fa_assembly.RAST.CDS.712, bin29_SPAdes_re-assembly_contigs.fa_assembly.RAST.CDS.1451_mRNA, bin29_SPAdes_re-assembly_contigs.fa_assembly.RAST.CDS.1897, bin29_SPAdes_re-assembly_contigs.fa_assembly.RAST.CDS.1451, bin29_SPAdes_re-assembly_contigs.fa_assembly.RAST.CDS.1892, bin29_SPAdes_re-assembly_contigs.fa_assembly.RAST.CDS.1892_mRNA, bin29_SPAdes_re-assembly_contigs.fa_assembly.RAST.CDS.1897_mRNA, bin29_SPAdes_re-assembly_contigs.fa_assembly.RAST.CDS.853, bin29_SPAdes_re-assembly_contigs.fa_assembly.RAST.CDS.853_mRNA, bin29_SPAdes_re-assembly_contigs.fa_assembly.RAST.CDS.854, bin29_SPAdes_re-assembly_contigs.fa_assembly.RAST.CDS.854_mRNA, bin29_SPAdes_re-assembly_contigs.fa_assembly.RAST.CDS.855, bin29_SPAdes_re-assembly_contigs.fa_assembly.RAST.CDS.855_mRNA, bin29_SPAdes_re-assembly_contigs.fa_assembly.RAST.CDS.1608, bin29_SPAdes_re-assembly_contigs.fa_assembly.RAST.CDS.936, bin29_SPAdes_re-assembly_contigs.fa_assembly.RAST.CDS.936_mRNA, bin29_SPAdes_re-assembly_contigs.fa_assembly.RAST.CDS.937_mRNA, bin29_SPAdes_re-assembly_contigs.fa_assembly.RAST.CDS.937, bin29_SPAdes_re-assembly_contigs.fa_assembly.RAST.CDS.938_mRNA, bin29_SPAdes_re-assembly_contigs.fa_assembly.RAST.CDS.938